Methane metabolism in Escherichia coli DEC8E
Subsystem of AGORA2 Escherichia coli DEC8E, a genome-scale metabolic model of Escherichia coli DEC8E, version 2.01. It holds 5 reactions and 6 genes.

1. 6-phospho-3-hexuloisomerase (6P3HXI), EC 5.3.1.27
   D-arabino-6-Phospho-hex-3-ulose ⇌ D-Fructose 6-phosphate  (cytosol)
   Genes: BE87_RS03780 or WP_001149576.1

2. alpha,beta-Dihydroxyethyl-TPP:formaldehyde glycolaldehydetransferase (FALDGAT)
   alpha,beta-Dihydroxyethyl-ThDP + formaldehyde ⇌ glycerone + H+ + Thiamine diphosphate  (cytosol)
   Genes: WP_000006806.1

3. D-Xylulose-5-phosphate:formaldehyde glycolaldehydetransferase (X5PGAT)
   formaldehyde + D-xylulose 5-phosphate(2-) ⇌ glycerone + Glyceraldehyde 3-phosphate  (cytosol)
   Genes: WP_000006806.1

4. formaldehyde dehydrogenase (FALDH2), EC 1.1.1, 1.1.1.284
   hydroxymethylglutathione + NAD+ ⇌ S-formylglutathionate(1-) + H+ + NADH  (cytosol)
   Genes: BE87_RS21370 or WP_000842102.1

5. S-(hydroxymethyl)glutathione:NADP+ oxidoreductase (SHMGTyOX), EC 1.1.1.284
   S-(hydroxymethyl)glutathione(1-) + NADP+ ⇌ S-formylglutathionate(1-) + H+ + NADPH  (cytosol)
   Genes: WP_000646150.1 or (WP_000842102.1 or BE87_RS21370)

Genes: BE87_RS03780, WP_001149576.1, WP_000006806.1, BE87_RS21370, WP_000842102.1, WP_000646150.1